Purine synthesis in Escherichia coli KTE211
Subsystem of AGORA2 Escherichia coli KTE211, a genome-scale metabolic model of Escherichia coli KTE211, version 2.01. It holds 13 reactions and 13 genes.

1. adenylsuccinate lyase (ADSL1r), EC 4.3.2.2
   N6-(1,2-Dicarboxyethyl)-AMP <-> AMP + Fumarate  (cytosol)
   Genes: (WP_000423736.1 or A15W_RS14695) or (WP_000423736.1 or A15W_RS14695)

2. adenylosuccinate lyase (ADSL2r), EC 4.3.2.2
   (S)-2-[5-Amino-1-(5-phospho-D-ribosyl)imidazole-4-carboxamido]succinate <-> 5-Amino-1-(5-Phospho-D-ribosyl)imidazole-4-carboxamide + Fumarate  (cytosol)
   Genes: (A15W_RS14695 or WP_000423736.1) or (A15W_RS14695 or WP_000423736.1)

3. Phosphoribosylaminoimidazolecarboxamide Formyltransferase (AICART), EC 2.1.2.3
   10-Formyltetrahydrofolate + 5-Amino-1-(5-Phospho-D-ribosyl)imidazole-4-carboxamide <-> 5-Formamido-1-(5-phospho-D-ribosyl)imidazole-4-carboxamide + 5,6,7,8-Tetrahydrofolate  (cytosol)
   Genes: 1181757.3.4850_12.peg

4. IMP Cyclohydrolase (IMPC), EC 2.1.2.3, 3.5.4.10
   Water + IMP <-> 5-Formamido-1-(5-phospho-D-ribosyl)imidazole-4-carboxamide  (cytosol)
   Genes: 1181757.3.4850_12.peg

5. Glutamine Phosphoribosyldiphosphate Amidotransferase (GLUPRT), EC 2.4.2.14
   L-glutamine + Water + 5-Phospho-alpha-D-ribose 1-diphosphate -> L-glutamate + Diphosphate + 5-Phospho-beta-D-ribosylamine  (cytosol)
   Genes: 1181757.3.2954.peg

6. phosphoribosylglycinamide synthetase (PRAGS), EC 6.3.4.13
   ATP + Glycine + 5-Phospho-beta-D-ribosylamine -> ADP + N1-(5-Phospho-D-ribosyl)glycinamide + proton + hydrogenphosphate  (cytosol)
   Genes: 1181757.3.4849.peg

7. phosphoribosylglycinamide formyltransferase, irreversible (GARFTi), EC 2.1.2.2
   10-Formyltetrahydrofolate + N1-(5-Phospho-D-ribosyl)glycinamide -> N2-Formyl-N1-(5-phospho-D-ribosyl)glycinamide + proton + 5,6,7,8-Tetrahydrofolate  (cytosol)
   Genes: 1181757.3.3099_3.peg

8. Phosphoribosylformylglycinamidine Synthase (PRFGS), EC 6.3.5.3
   ATP + N2-Formyl-N1-(5-phospho-D-ribosyl)glycinamide + L-glutamine + Water -> ADP + 2-(Formamido)-N1-(5-phospho-D-ribosyl)acetamidine + L-glutamate + proton + hydrogenphosphate  (cytosol)
   Genes: 1181757.3.3157_5_6.peg or 1181757.3.3157_5_6.peg

9. phosphoribosylaminoimidazole synthase (PRAIS), EC 6.3.3.1
   ATP + 2-(Formamido)-N1-(5-phospho-D-ribosyl)acetamidine -> ADP + 5-amino-1-(5-phospho-D-ribosyl)imidazole + 2 proton + hydrogenphosphate  (cytosol)
   Genes: 1181757.3.3098_8.peg

10. Phosphoribosylaminoimidazole carboxylase (AIRC4), EC 4.1.1.21
   5-amino-1-(5-phospho-D-ribosyl)imidazole + ATP + Bicarbonate -> 5-amino-1-(5-phospho-D-ribosyl)imidazole-4-carboxylate + ADP + proton + hydrogenphosphate  (cytosol)
   Genes: 1181757.3.1168_9.peg

11. phosphoribosylaminoimidazolesuccinocarboxamide synthase (PRASCSi), EC 6.3.2.6
   5-amino-1-(5-phospho-D-ribosyl)imidazole-4-carboxylate + L-aspartate + ATP -> (S)-2-[5-Amino-1-(5-phospho-D-ribosyl)imidazole-4-carboxamido]succinate + ADP + proton + hydrogenphosphate  (cytosol)
   Genes: 1181757.3.3086_10.peg

12. GAR transformylase-T (GART), EC 2.1.2.-
   ATP + Formate + N1-(5-Phospho-D-ribosyl)glycinamide -> ADP + N2-Formyl-N1-(5-phospho-D-ribosyl)glycinamide + proton + hydrogenphosphate  (cytosol)
   Genes: A15W_RS11465 or WP_000173466.1

13. Insosine Kinase (INSK), EC 2.7.1.73
   ATP + Inosine -> ADP + proton + IMP  (cytosol)
   Genes: A15W_RS17685